A KEGG organism pathway
Organism: Lactiplantibacillus plantarum 16 (Prokaryotes > Bacteria > Bacilli > Lactiplantibacillus)
Derived from the reference map by orthology, which does not show that the pathway is active here.

Reaction sequence 1:
1. L-Glutamate => N-Acetyl-L-glutamate. Acetyl-CoA + L-Glutamate <=> CoA + N-Acetyl-L-glutamate (R00259, EC 2.3.1.1). Catalysed by glutamate N-acetyltransferase / amino-acid N-acetyltransferase: Lp16_0460.
2. N-Acetyl-L-glutamate => N-Acetyl-L-glutamate 5-phosphate. ATP + N-Acetyl-L-glutamate <=> ADP + N-Acetyl-L-glutamate 5-phosphate (R02649, EC 2.7.2.8). Catalysed by acetylglutamate kinase: Lp16_0461.
3. N-Acetyl-L-glutamate 5-phosphate => N-Acetyl-L-glutamate 5-semialdehyde. N-Acetyl-L-glutamate 5-semialdehyde + Orthophosphate + NADP+ <=> N-Acetyl-L-glutamate 5-phosphate + NADPH + H+ (R03443, EC 1.2.1.38). Catalysed by N-acetyl-gamma-glutamyl-phosphate reductase: Lp16_0459.
4. N-Acetyl-L-glutamate 5-semialdehyde => N-Acetylornithine. N-Acetylornithine + 2-Oxoglutarate <=> N-Acetyl-L-glutamate 5-semialdehyde + L-Glutamate (R02283, EC 2.6.1.11). Catalysed by acetylornithine/N-succinyldiaminopimelate aminotransferase: Lp16_0462.
5. N-Acetylornithine <=> L-Ornithine. N-Acetylornithine + L-Glutamate <=> L-Ornithine + N-Acetyl-L-glutamate (R02282, EC 2.3.1.35). Catalysed by glutamate N-acetyltransferase / amino-acid N-acetyltransferase: Lp16_0460.

Reaction sequence 2:
1. Carbamoyl phosphate + L-Ornithine => L-Citrulline. Carbamoyl phosphate + L-Ornithine <=> Orthophosphate + L-Citrulline (R01398, EC 2.1.3.3). Catalysed by ornithine carbamoyltransferase: Lp16_0463.
2. L-Citrulline + L-Aspartate => N-(L-Arginino)succinate. ATP + L-Citrulline + L-Aspartate <=> AMP + Diphosphate + N-(L-Arginino)succinate (R01954, EC 6.3.4.5). Catalysed by argininosuccinate synthase: Lp16_0613.
3. N-(L-Arginino)succinate => L-Arginine + Fumarate. N-(L-Arginino)succinate <=> Fumarate + L-Arginine (R01086, EC 4.3.2.1). Catalysed by argininosuccinate lyase: Lp16_0614.

Reaction sequence 3 (genes listed for only part of it):
1. Ammonia => L-Glutamine. ATP + L-Glutamate + Ammonia <=> ADP + Orthophosphate + L-Glutamine (R00253, EC 6.3.1.2). Catalysed by glutamine synthetase: Lp16_1201.
2. L-Glutamine => Carbamoyl phosphate. 2 ATP + L-Glutamine + HCO3- + H2O <=> 2 ADP + Orthophosphate + L-Glutamate + Carbamoyl phosphate (R00575, EC 6.3.5.5). Catalysed by carbamoyl-phosphate synthase large subunit: Lp16_0457, Lp16_1376, Lp16_2125; carbamoyl-phosphate synthase small subunit: Lp16_0458, Lp16_1375, Lp16_2126.
3. Carbamoyl phosphate => L-Citrulline. Reaction R01398 (Lp16_0463), as in step 1 of reaction sequence 2.
4. L-Citrulline => N-(L-Arginino)succinate. Reaction R01954 (Lp16_0613), as in step 2 of reaction sequence 2.
5. N-(L-Arginino)succinate => L-Arginine. Reaction R01086 (Lp16_0614), as in step 3 of reaction sequence 2.
6. L-Arginine => CO2 + Ammonia. Reaction R13308. No gene is listed for this step.

Further reactions:
* L-Glutamate <=> Ammonia. L-Glutamate + NADP+ + H2O <=> 2-Oxoglutarate + Ammonia + NADPH + H+ (R00248, EC 1.4.1.4). Catalysed by glutamate dehydrogenase (NADP+): Lp16_0940.
* L-Glutamine => Ammonia. L-Glutamine + H2O <=> L-Glutamate + Ammonia (R00256, EC 3.5.1.2, 6.3.5.5). Catalysed by carbamoyl-phosphate synthase large subunit: Lp16_0457, Lp16_1376, Lp16_2125; carbamoyl-phosphate synthase small subunit: Lp16_0458, Lp16_1375, Lp16_2126; phosphoribosylformylglycinamidine synthase subunit PurQ / glutaminase: Lp16_2144.

This pathway is Arginine biosynthesis - Lactiplantibacillus plantarum 16.
KEGG pathway lpz00220
Class: Metabolism > Amino acid metabolism

Modules complete in this genome:
* Ornithine biosynthesis, glutamate => ornithine (M00028)
* Arginine biosynthesis, ornithine => arginine (M00844)
